Glycolysis / Gluconeogenesis in an organism or community that the file does not name
Subsystem of LUCA_WC (jnsturgis/LUCA_model), a genome-scale metabolic model of an organism or community that the file does not name. It holds 18 reactions.
The model file names no subsystems; reactions are grouped by the subsystem or pathway that their identifiers have in BiGG, VMH, KEGG or MetaCyc, so a group may be only a fragment of its pathway.

- 2 Reduced ferredoxin + Acetyl-CoA + CO2 + 2 H+ <=> 2 Oxidized ferredoxin + Pyruvate + CoA in the compartment i. KEGG R01196 (EC 1.2.7.1), no gene assigned.
- ATP + Oxaloacetate <=> ADP + Phosphoenolpyruvate + CO2 in the compartment i. KEGG R00341 (EC 4.1.1.49), no gene assigned.
- ADP + Phosphoenolpyruvate => ATP + Pyruvate in the compartment i. KEGG R00200 (EC 2.7.1.40), no gene assigned.
- GTP + Oxaloacetate <=> GDP + Phosphoenolpyruvate + CO2 in the compartment i. KEGG R00431 (EC 4.1.1.32), no gene assigned.
- Phosphoenolpyruvate + H2O <=> 2-Phospho-D-glycerate in the compartment i. KEGG R00658 (EC 4.2.1.11), no gene assigned.
- 2-Phospho-D-glycerate <=> 3-Phospho-D-glycerate in the compartment i. KEGG R01518 (EC 5.4.2.11), no gene assigned.
- ATP + 3-Phospho-D-glycerate <=> ADP + 3-Phospho-D-glyceroyl phosphate in the compartment i. KEGG R01512 (EC 2.7.2.3), no gene assigned.
- 3-Phospho-D-glyceroyl phosphate + NADH + H+ => D-Glyceraldehyde 3-phosphate + Orthophosphate + NAD+ in the compartment i. KEGG R01061 (EC 1.2.1.12), no gene assigned.
- Glycerone phosphate + D-Glyceraldehyde 3-phosphate <=> beta-D-Fructose 1,6-bisphosphate in the compartment i. KEGG R01070 (EC 4.1.2.13), no gene assigned.
- beta-D-Fructose 1,6-bisphosphate + H2O => beta-D-Fructose 6-phosphate + Orthophosphate in the compartment i. KEGG R04780 (EC 3.1.3.11), no gene assigned.
- beta-D-Fructose 6-phosphate <=> alpha-D-Glucose 6-phosphate in the compartment i. KEGG R02740 (EC 5.3.1.9), no gene assigned.
- alpha-D-Glucose 6-phosphate + H2O => alpha-D-Glucose + Orthophosphate in the compartment i. KEGG R01788 (EC 3.1.3.9), no gene assigned.
- alpha-D-Glucose <=> beta-D-Glucose in the compartment i. KEGG R01602 (EC 5.1.3.3), no gene assigned.
- alpha-D-Glucose 6-phosphate <=> D-Glucose 1-phosphate in the compartment i. KEGG R00959 (EC 5.4.2.2), no gene assigned.
- D-Glucose 1-phosphate + H2O => alpha-D-Glucose + Orthophosphate in the compartment i. KEGG R00947 (EC 3.1.3.10), no gene assigned.
- alpha-D-Glucose 6-phosphate <=> beta-D-Glucose 6-phosphate in the compartment i. KEGG R02739 (EC 5.1.3.15), no gene assigned.
- D-Glyceraldehyde 3-phosphate <=> Glycerone phosphate in the compartment i. KEGG R01015 (EC 5.3.1.1), no gene assigned.
- 3-Phospho-D-glyceroyl phosphate + NADPH + H+ => D-Glyceraldehyde 3-phosphate + Orthophosphate + NADP+ in the compartment i. KEGG R01063 (EC 1.2.1.13), no gene assigned.